Caprolactam degradation - Halomonas sp. H5
KEGG pathway hphz00930
Organism: Halomonas sp. H5 (Prokaryotes > Bacteria > other Gammaproteobacteria > Halomonas)
The steps and any description are KEGG's general ones. This genome's genes are matched to them by orthology.
Only part of this genome's gene assignments is listed here.
Class: Metabolism > Xenobiotics biodegradation and metabolism

[Reactions]
  5-Carboxy-2-pentenoyl-CoA => (3S)-3-Hydroxyadipyl-CoA. 5-Carboxy-2-pentenoyl-CoA + H2O <=> (3S)-3-Hydroxyadipyl-CoA (R06942, EC 4.2.1.17). Catalysed by 3-hydroxyacyl-CoA dehydrogenase / enoyl-CoA hydratase / 3-hydroxybutyryl-CoA epimerase / enoyl-CoA isomerase: fadB (ACQ1W9_07615).
  (3S)-3-Hydroxyadipyl-CoA => 3-Oxoadipyl-CoA. (3S)-3-Hydroxyadipyl-CoA + NAD+ <=> 3-Oxoadipyl-CoA + NADH + H+ (R06941, EC 1.1.1.35). Catalysed by 3-hydroxyacyl-CoA dehydrogenase / enoyl-CoA hydratase / 3-hydroxybutyryl-CoA epimerase / enoyl-CoA isomerase: fadB.
